One subsystem of AGORA2 Bacteroidales nov ERR2221200, a genome-scale metabolic model of Bacteroidales nov ERR2221200, version 2.01: 7 reactions and 6 genes.

- D-Erythrose 4-phosphate + H2O + NAD+ <=> 4-Phospho-D-erythronate + 2 H+ + NADH in the cytosol. Erythrose 4-phosphate dehydrogenase (EC 1.2.1.72), encoded by ERR2221200.contigs.RAST.CDS.2408. MetaNetX MNXR1822.
- 4-Phospho-D-erythronate + NAD+ <=> H+ + NADH + 2-Oxo-3-hydroxy-4-phosphobutanoate in the cytosol. Erythronate 4-phosphate (4per) dehydrogenase (EC 1.1.1.290), encoded by ERR2221200.contigs.RAST.CDS.1403. MetaNetX MNXR4160.
- L-glutamate + 2-Oxo-3-hydroxy-4-phosphobutanoate <=> 2-Oxoglutarate + O-Phospho-4-hydroxy-L-threonine in the cytosol. O-Phospho-4-hydroxy-L-threonine:2-oxoglutarate aminotransferase (EC 2.6.1.52), encoded by ERR2221200.contigs.RAST.CDS.2377. MetaNetX MNXR32039.
- H2O + O-Phospho-4-hydroxy-L-threonine => 4-Hydroxy-L-threonine + phosphate in the cytosol. 4-Hydroxy-L-threonine synthase (EC 4.2.3.1), encoded by ERR2221200.contigs.RAST.CDS.2017. MetaNetX MNXR239.
- NAD+ + O-Phospho-4-hydroxy-L-threonine <=> 2-Amino-3-oxo-4-phosphonooxybutyrate + H+ + NADH in the cytosol. NAD-dependent threonine 4-phosphate dehydrogenase (EC 1.1.1.262), encoded by ERR2221200.contigs.RAST.CDS.2844. MetaNetX MNXR85368.
- 3-Amino-2-oxopropyl phosphate + 1-deoxy-D-xylulose 5-phosphate => 2 H2O + H+ + Pyridoxine 5-phosphate + phosphate in the cytosol. pyridoxine 5-phosphate synthase (EC 2.6.99.2), encoded by ERR2221200.contigs.RAST.CDS.2862. MetaNetX MNXR8716.
- Glyceraldehyde 3-phosphate + L-glutamine + D-ribulose 5-phosphate(2-) => L-glutamate + 3 H2O + H+ + phosphate + Pyridoxal 5-phosphate in the cytosol. Pyridoxine biosynthesis glutamine amidotransferase (EC 2.4.2.-), no gene assigned. MetaNetX MNXR79873.

Genes: ERR2221200.contigs.RAST.CDS.2017, ERR2221200.contigs.RAST.CDS.2408, ERR2221200.contigs.RAST.CDS.2377, ERR2221200.contigs.RAST.CDS.2862, ERR2221200.contigs.RAST.CDS.1403, ERR2221200.contigs.RAST.CDS.2844

Subsystem: Vitamin B6 metabolism